Pathway: Degradation of aromatic compounds - Oncorhynchus gorbuscha (pink salmon)
KEGG pathway ogo01220
Organism: Oncorhynchus gorbuscha (pink salmon) (Eukaryotes > Animals > Fishes > other Teleostei)
Projected from a reference pathway through KEGG orthologs, so not all of it need apply to this organism.
Class: Pathway map

Microorganisms are known to be capable of degrading diverse chemical substances including man-made chemicals in the environment that are mostly aromatic compounds. This diagram illustrates combination patterns of reaction modules for biodegradation of aromatic compounds, consisting of three main types of ring dihydroxylation modules, followed by meta- or ortho-cleavage modules, together with an optional preprocessing module for converting methyl group to carboxyl group on the aromatic ring.

## Reactions
  epsilon-Caprolactone => 6-Hydroxyhexanoic acid. epsilon-Caprolactone + H2O <=> 6-Hydroxyhexanoic acid (R03751, EC 3.1.1.17). Catalysed by gluconolactonase: 124021859, 124029094.
  6-Hydroxyhexanoic acid => Adipate semialdehyde. 6-Hydroxyhexanoic acid + NADP+ <=> Adipate semialdehyde + NADPH + H+ (R05231, EC 1.1.1.2). Catalysed by alcohol dehydrogenase (NADP+): 123997188, akr1a1a (124036408), 124038048.
  1-Hydroxymethylnaphthalene => 1-Naphthaldehyde. 1-Hydroxymethylnaphthalene + NAD+ <=> 1-Naphthaldehyde + NADH + H+ (R06917, EC 1.1.1.1). Catalysed by S-(hydroxymethyl)glutathione dehydrogenase / alcohol dehydrogenase: 123993496, 124001313.
  (2-Naphthyl)methanol => 2-Naphthaldehyde. (2-Naphthyl)methanol + NAD+ <=> 2-Naphthaldehyde + NADH + H+ (R06927, EC 1.1.1.1). Catalysed by S-(hydroxymethyl)glutathione dehydrogenase / alcohol dehydrogenase: 123993496, 124001313.
